One subsystem of miBC2022_Adlercreutzia_agrestimuris_DSM109821-draft (thh32/MiMiC2), a genome-scale metabolic model of an organism or community that the file does not name: 5 reactions and 2 genes.

1. Ethanol:NADP+ oxidoreductase, EC 1.1.1.2
   NADP + Ethanol ⇌ H+ + NADPH + Acetaldehyde  (cytosol)
   Genes: NODE_1_length_816679_cov_539.332728_261463_260285

2. Glycerol:NADP+ oxidoreductase, EC 1.1.1.2
   NADP + Glycerol ⇌ H+ + NADPH + D-Glyceraldehyde  (cytosol)
   Genes: NODE_1_length_816679_cov_539.332728_261463_260285

3. D-Xylonate hydro-lyase, EC 4.2.1.82
   D-Xylonate → H2O + 2-Dehydro-3-deoxy-D-xylonate  (cytosol)
   Genes: NODE_3_length_287758_cov_510.490171_247814_246144

4. indole-3-ethanol:NADP+ oxidoreductase, EC 1.1.1.2
   NADP + Tryptophol ⇌ H+ + NADPH + Indoleacetaldehyde  (cytosol)
   Genes: NODE_1_length_816679_cov_539.332728_261463_260285

5. 6-Hydroxyhexanoate:NADP+ oxidoreductase, EC 1.1.1.2
   NADP + 6-Hydroxyhexanoate ⇌ H+ + NADPH + 6-Oxohexanoate  (cytosol)
   Genes: NODE_1_length_816679_cov_539.332728_261463_260285

Subsystem: ethylene glycol biosynthesis (engineered)